Organism: Rattus norvegicus
Category: Metabolic

## Summary
A triglyceride (TG, triacylglycerol, TAG, or triacylglyceride) is an ester derived from glycerol and three fatty acids. Triglycerides are the main constituents of body fat in humans and other animals, as well as vegetable fat. They are also present in the blood to enable the bidirectional transference of adipose fat and blood glucose from the liver, and are a major component of human skin oils (Wikipedia). De novo biosynthesis of triglycerides is also known as the phosphatidic acid pathway, and it is mainly associated with the liver and adipose tissue. All membrane-localized enzymes are coloured dark green in the image. First, dihydroxyacetone phosphate (or glycerone phosphate) from glycolysis is used by the cytosolic enzyme glycerol-3-phosphate dehydrogenase [NAD(+)] to synthesize sn-glycerol 3-phosphate. Second, the mitochondrial outer membrane enzyme glycerol-3-phosphate acyltransferase esterifies an acyl-group to the sn-1 position of sn-glycerol 3-phosphate to form 1-acyl-sn-glycerol 3-phosphate (lysophosphatidic acid or LPA). The next three steps are localized to the endoplasmic reticulum membrane. The enzyme 1-acyl-sn-glycerol-3-phosphate acyltransferase converts LPA into phosphatidic acid (1,2-diacyl-sn-glycerol 3-phosphate) by esterifying an acyl-group to the sn-2 position of the glycerol backbone. Next, magnesium-dependent phosphatidate phosphatase catalyzes the conversion of phosphatidic acid into diacylglycerol. Last, the enzyme diacylglycerol O-acyltransferase synthesizes triacylglycerol from diacylglycerol and a fatty acyl-CoA.

## Reactions and transport
1. NADH + Dihydroxyacetone phosphate + Hydrogen Ion => NAD + Glycerol 3-phosphate; enzyme: Glycerol-3-phosphate dehydrogenase [NAD(+)], cytoplasmic (Gpd1l)
2. Isodocosanoyl-CoA + Glycerol 3-phosphate => Coenzyme A + LPA(i-22:0/0:0); enzyme: Glycerol-3-phosphate acyltransferase 2, mitochondrial (Gpat2)
3. Transport: LPA(i-22:0/0:0) [Mitochondrial Outer Membrane] => LPA(i-22:0/0:0) [Endoplasmic Reticulum Membrane]
4. Anteisotridecanoyl-CoA + LPA(i-22:0/0:0) => Coenzyme A + PA(i-22:0/a-13:0); enzyme: 1-acylglycerol-3-phosphate O-acyltransferase 1
5. PA(i-22:0/a-13:0) + Water => DG(i-22:0/a-13:0/0:0) + Phosphate; enzyme: Lipin 2
6. Isooctadecanoyl-CoA + DG(i-22:0/a-13:0/0:0) => Coenzyme A + TG(i-22:0/a-13:0/i-18:0); enzyme: Diacylglycerol O-acyltransferase (Dgat1)

## Linked pathways
Glycolysis via Dihydroxyacetone phosphate

## Proteins
Glycerol-3-phosphate dehydrogenase [NAD(+)] (Gpd1l, D3ZAP9); Glycerol-3-phosphate acyltransferase 2, mitochondrial (Gpat2, D3ZI76); 1-acylglycerol-3-phosphate O-acyltransferase 1; Lipin 2; Diacylglycerol O-acyltransferase 1 (Dgat1, Q9ERM3)

## Metabolites
Anteisotridecanoyl-CoA; Coenzyme A; DG(i-22:0/a-13:0/0:0); Dihydroxyacetone phosphate; Glycerol 3-phosphate; Hydrogen Ion; Isodocosanoyl-CoA; Isooctadecanoyl-CoA; LPA(i-22:0/0:0); NAD; NADH; PA(i-22:0/a-13:0); Phosphate; TG(i-22:0/a-13:0/i-18:0); Water

Pathway: De Novo Triacylglycerol Biosynthesis TG(i-22:0/a-13:0/i-18:0) (SMP0107894, PW108935)